Aromatic Compound degradation in an organism or community that the file does not name
Subsystem of SRR9206497.asm1 (Gibbons-Lab/2021_microbiome_course_data), a genome-scale metabolic model of an organism or community that the file does not name. It holds 5 reactions and 2 genes.
The model file names no subsystems; reactions are grouped by the subsystem or pathway that their identifiers have in BiGG, VMH, KEGG or MetaCyc, so a group may be only a fragment of its pathway.

1. Benzoate CoA ligase, EC 6.2.1.25
   ATP + Benzoate + Coenzyme A + 4 H+ → AMP + Benzoyl-CoA + Diphosphate  (cytosol)
   Genes: k141_99_13

2. Benzoylsuccinyl-CoA thiolase
   Coenzyme A + 4 H+ + O-Succinylbenzoyl-CoA ⇌ Benzoyl-CoA + Succinyl-CoA  (cytosol)

3. Succinyl:4-hydroxybenzoate CoA transferase
   4-Hydroxybenzoate + Succinyl-CoA ⇌ 4 hydroxybenoyl CoA + Succinate  (cytosol)

4. 4-hydroxybenzoate--coenzyme A ligase, EC 6.2.1.27
   4-Hydroxybenzoate + ATP + Coenzyme A → 4 hydroxybenoyl CoA + AMP + Diphosphate  (cytosol)
   Genes: k141_99_13

5. 2-[hydroxy(phenyl)methyl]-succinyl-CoA dehydrogenase
   (Hydroxymethylphenyl)succinyl-CoA + Nicotinamide adenine dinucleotide ⇌ H+ + Nicotinamide adenine dinucleotide - reduced + O-Succinylbenzoyl-CoA  (cytosol)
   Genes: k141_85_5